One subsystem of Streptococcus pneumoniae TIGR4 (ModelSEED/ProjectNotebooks), a genome-scale metabolic model of Streptococcus pneumoniae TIGR4: 6 reactions and 4 genes.
The model file names no subsystems; reactions are grouped by the subsystem or pathway that their identifiers have in BiGG, VMH, KEGG or MetaCyc, so a group may be only a fragment of its pathway.

1. sn-Glycero-3-phosphocholine glycerophosphohydrolase, EC 3.1.4.2, 3.1.4.46
   H2O + Glycerophosphocholine ⇌ Glycerol-3-phosphate + Choline  (cytosol)
   Genes: peg_2308

2. sn-Glycero-3-phosphoethanolamine glycerophosphohydrolase, EC 3.1.4.2, 3.1.4.46
   H2O + Glycerophosphoethanolamine ⇌ Glycerol-3-phosphate + Aminoethanol  (cytosol)
   Genes: peg_2308

3. sn-Glycerol-3-phosphate:NADP+ 2-oxidoreductase, EC 1.1.1.94
   Glycerol-3-phosphate + NADP ⇌ H+ + Glycerone-phosphate + NADPH  (cytosol)
   Genes: peg_1957

4. sn-Glycerol-3-phosphate:NAD+ 2-oxidoreductase, EC 1.1.1.8, 1.1.1.94
   NAD + Glycerol-3-phosphate ⇌ H+ + NADH + Glycerone-phosphate  (cytosol)
   Genes: peg_1957

5. sn-Glycerol-3-phosphate:oxygen 2-oxidoreductase, EC 1.1.3.21
   O2 + Glycerol-3-phosphate → H2O2 + Glycerone-phosphate  (cytosol)
   Genes: peg_2043

6. CTP:sn-glycerol-3-phosphate cytidylyltransferase, EC 2.7.7.39
   Glycerol-3-phosphate + CTP ⇌ PPi + CDPglycerol  (cytosol)
   Genes: GAP

Genes: peg_2308, peg_1957, peg_2043, GAP

Subsystem: Glycerophospholipid metabolism